SRR9274896.asm1 (Gibbons-Lab/2021_microbiome_course_data): genome-scale metabolic model of an organism or community that the file does not name
File SRR9274896.asm1.xml.gz in the GitHub repository Gibbons-Lab/2021_microbiome_course_data.
Description: This model was built with CarveMe version 1.5.1

The model has 2648 reactions, 1612 metabolites and 745 genes. Metabolites by compartment: cytosol 1065, extracellular space 274, periplasm 273.
The model file names no subsystems; reactions are grouped by the subsystem or pathway that their identifiers have in BiGG, VMH, KEGG or MetaCyc, so a group may be only a fragment of its pathway.

Subsystems (reactions, genes):
- Exchange and demand reactions: 271, 0
- Transport, Inner Membrane: 215, 82
- Transport: 159, 93
- Alternate Carbon Metabolism: 137, 117
- Cofactor and Prosthetic Group Biosynthesis: 129, 99
- Nucleotide Salvage Pathway: 116, 55
- Glycerophospholipid metabolism: 106, 17
- PHAs Metabolism: 95, 3
- Transport, Outer Membrane Porin: 86, 5
- Inorganic Ion Transport and Metabolism: 60, 59
- Fatty Acid Metabolism: 54, 10
- Amino Acid Metabolism: 52, 22
- Nucleotide Metabolism: 45, 16
- Cell Envelope Biosynthesis: 44, 33
- Transport, Outer Membrane: 41, 8
- Transport, extracellular: 41, 33
- Reactions with no subsystem: 40, 31
- Murein Recycling: 37, 18
- Membrane Lipid Metabolism: 36, 15
- Arginine and proline metabolism: 31, 21
- Glycolysis / Gluconeogenesis: 29, 51
- Purine and Pyrimidine Biosynthesis: 28, 29
- Methionine Metabolism: 27, 22
- Oxidative Phosphorylation: 23, 32
- Valine, leucine, and isoleucine metabolism: 22, 21
- Cofactor and Prosthetic Group Metabolism: 21, 25
- Tyrosine, Tryptophan, and Phenylalanine Metabolism: 21, 27
- Pyrimidine metabolism: 20, 6
- Amino acids and related molecules: 18, 13
- Folate Metabolism: 18, 19
- Histidine metabolism: 18, 16
- Cysteine Metabolism: 17, 25
- Butanoate metabolism: 17, 16
- Pyruvate metabolism: 17, 20
- Murein Biosynthesis: 16, 9
- Citric Acid Cycle: 16, 20
- Transport, solvent extrusion: 16, 6
- Glycine and Serine Metabolism: 15, 20
- Threonine and Lysine Metabolism: 15, 20
- Pentose phosphate pathway: 15, 18
- Nitrogen metabolism: 14, 10
- Lipid Metabolism: 12, 9
- Purine metabolism: 11, 7
- ATP-driven transport: 11, 8
- Xenobiotic tolerance: 11, 3
- Alternate Carbon and Nitrogen source, Amines and Polyamines Metabolism: 10, 2
- Alanine and Aspartate Metabolism: 9, 13
- Carbohydrates and related molecules: 9, 7
- Transport, ABC system: 8, 7
- Fructose and mannose metabolism: 8, 10
- Energy Production and Conversion: 8, 8
- Iron uptake and metabolism: 8, 3
- Polyprenyl Metabolism: 8, 4
- Valine, leucine and isoleucine degradation: 8, 8
- Glutamate metabolism: 8, 15
- Metabolite Repair: 8, 2
- Central Metabolism: 7, 8
- Alternate Carbon, Levulinate Metabolism: 7, 2
- Carbohydrate Metabolism: 7, 3
- Nucleotides: 7, 6
- Glycine, serine and threonine metabolism: 7, 9
- Aromatic Compound degradation: 7, 3
- Fatty acid activation: 7, 5
- Mannan Metabolism: 7, 2
- Lysine biosynthesis: 6, 5
- Fatty Acid Degradation: 6, 7
- Lipids: 6, 8
- Selenoamino acid metabolism: 6, 6
- Starch and sucrose metabolism: 6, 7
- Transport of unknown mechanism: 6, 1
- Redox Metabolism: 6, 6
- Propanoate metabolism: 5, 4
- TCA cycle: 5, 11
- Sulfur metabolism: 5, 3
- Methylglyoxal Metabolism: 5, 8
- Lysine metabolism: 5, 3
- Secondary transporters: 5, 5
- 4 hydroxyphenylacetate catabolism: 5, 1
- Galactose metabolism: 5, 4
- Folate biosynthesis: 5, 3
- Glyoxylate Metabolism: 5, 5
- Xylan Metabolism: 5, 4
- Anaplerotic Reactions: 5, 4
- NAD Metabolism: 5, 3
- Nucleotides and nucleic acids: 4, 3
- Thiamine metabolism: 4, 3
- Alginate biosynthesis: 4, 2
- Heavy Metal Tolerance: 4, 3
- Membrane bioenergetics: 4, 5
- Sterol Biosynthesis: 4, 1
- Fatty acid synthesis: 4, 8
- Vitamins and Cofactor Biosynthesis: 4, 2
- Amino acid metabolism: Valine, Leucine and Isoleucine biosynthesis: 3, 3
- Riboflavin metabolism: 3, 4
- Nicotinate and nicotinamide metabolism: 3, 3
- Glyoxylate and dicarboxylate metabolism: 3, 5
- One carbon pool by folate: 3, 4
- Pyrimidine catabolism: 3, 2
- Oxidoreduction of electron transfer metabolites: 3, 4
- Terpenoid backbone biosynthesis: 3, 3
- Stickland Reaction: 3, 2
- Channel-type facilitator: 3, 6
- Inositol phosphate metabolism: 3, 3
- Pantothenate and CoA biosynthesis: 2, 2
- Ubiquinone and other terpenoid-quinone biosynthesis: 2, 2
- aminophosphonate metabolism: 2, 1
- Coenzymes and prosthetic groups: 2, 2
- Purine metabolism (De novo): 2, 2
- Phenylalanine, tyrosine and tryptophan biosynthesis: 2, 3
- beta-Alanine metabolism: 2, 2
- Other Amino Acid Metabolism: 2, 1
- Photosynthesis: 2, 2
- Glucan Metabolism: 2, 2
- Glutathione metabolism: 2, 2
- Nitrite metabolism: 2, 2
- Tyrosine metabolism: 2, 1
- Cell Wall/Membrane/Envelope Metabolism: 2, 2
- Biomass and maintenance functions: 2, 2
- Gluconeogenesis: 2, 2
- Vitamin B6 metabolism: 2, 1
- Inorganic polyphosphates metabolism: 2, 1
- Aminosugar metabolism: 2, 5
- Alternate Carbon: 1, 1
- Cofactor and Prosthetic Group Biosynthesis, Thiamine Metabolism: 1, 0
- Pentose and glucuronate interconversions: 1, 1
- Alternate Carbon, Butanediol Metabolism: 1, 2
- Amino acid metabolism: Cysteine and Methionine metabolism: 1, 1
- IMP Biosynthesis: 1, 2
- Glycerolipid metabolism: 1, 1
- 1 2 Propanediol Catabolism: 1, 1
- Alanine, aspartate and glutamate metabolism: 1, 1
- Cell Envelope Biosynthesis, Cellulose Metabolism: 1, 1
- Alternate Carbon and Nitrogen source, Nucleotide Metabolism: 1, 0
- Other function: 1, 1
- Alternate Carbon and Nitrogen source, D Amino acids Metabolism: 1, 0
- Pyrimidine Biosynthesis: 1, 1
- Methionine Salvage: 1, 0
- Energy Metabolism: 1, 2
- Methane metabolism: 1, 2
- Phosphate and sulfur: 1, 0
- Cholesterol metabolism: 1, 3
- Lysine degradation: 1, 0
- Putative Transporters: 1, 0
- Photorespiration/Glyoxylate Degredation: 1, 1
- Calvin cycle/Pentose phosphate pathway: 1, 1
- Hydrogen production: 1, 2
- Teichoic acid biosynthesis: 1, 1
- Sulfite metabolism: 1, 0
- Citrate cycle (TCA cycle): 1, 1
- Fatty acid elongation: 1, 5
- Laminarine Metabolism: 1, 2
- Membrane Metabolism: 1, 1
- Cofactor and Prosthetic Group Biosynthesis, Terpenoid backbone biosynthesis: 1, 1
- Cofactor biosynthesis: Folate biosynthesis: 1, 1
- Respiratory chain: 1, 6
- Other: 1, 0
- NO3 transport: 1, 1
- Aromatic Acid Breakdown: 1, 1
- Phenylalanine metabolism: 1, 0
- Aromatic Compounds Degradation, Phenylacetyl CoA Catabolom: 1, 0
- CoA Biosynthesis: 1, 1
- Translation: 1, 2
- Pyridoxine Metabolism: 1, 1
- Raffinose Metabolism: 1, 1
- ROS Detoxification: 1, 1
- Glycogen and sucrose metabolism: 1, 1
- FUM transport: 1, 1
- Thiamin Biosynthesis: 1, 1
- Tryptophan metabolism: 1, 4

Biomass reaction Biomass reaction: 0.000223 10-Formyltetrahydrofolate + 0.513689 L-Alanine + 0.000223 S-Adenosyl-L-methionine + 0.295792 L-Arginine + 0.241055 L-Asparagine + 0.241055 L-Aspartate + 54.1248 ATP + 0.005205 Calcium + 0.005205 Chloride + 0.000576 Coenzyme A + 0.0001 Co2+ + 0.133508 CTP + 0.000709 Copper + 0.09158 L-Cysteine + 0.026166 DATP + 0.027017 DCTP + 0.027017 DGTP + 0.026166 DTTP + 0.000223 Flavin adenine dinucleotide oxidized + 0.006715 Fe2+ + 0.007808 Iron (Fe3+) + 0.26316 L-Glutamine + 0.26316 L-Glutamate + 0.612638 Glycine + 0.215096 GTP + 48.6015 H2O + 0.094738 L-Histidine + 0.290529 L-Isoleucine + 0.195193 Potassium + 0.450531 L-Leucine + 0.343161 L-Lysine + 0.153686 L-Methionine + 0.008675 Magnesium + 0.000223 5,10-Methylenetetrahydrofolate + 0.000691 Manganese + 0.0001 Menaquinol 8 + 0.001831 Nicotinamide adenine dinucleotide + 0.000447 Nicotinamide adenine dinucleotide phosphate + 0.185265 L-Phenylalanine + 0.221055 L-Proline + 0.000223 Pyridoxal 5'-phosphate + 0.000223 Riboflavin C17H20N4O6 + 0.215792 L-Serine + 0.004338 Sulfate + 0.000223 5,6,7,8-Tetrahydrofolate + 0.000223 Thiamine diphosphate + 0.253687 L-Threonine + 0.056843 L-Tryptophan + 0.137896 L-Tyrosine + 0.1 Undecaprenyl-diphospho-N-acetylmuramoyl-(N-acetylglucosamine)-L-ala-D-glu-meso-2,6-diaminopimeloyl-D-ala-D-ala + 0.144104 UTP + 0.423162 L-Valine + 0.000341 Zinc => 53.95 ADP + 53.95 H+ + 53.9457 Phosphate + 0.773903 Diphosphate